Alcanivorax-pacificus (paromita98/RECONSTRUCTION-OF-GENOME-SCALE-METABOLIC-MODEL): L-arginine degradation X (arginine monooxygenase pathway)
Organism: Isoalcanivorax pacificus
9 reactions and 2 genes.

reaction | equation | compartment | EC | gene rule | PMID
rxn00231_c0: Acetamide amidohydrolase | H2O + Acetamide -> NH3 + Acetate | cytosol | 3.5.1.4 | NZ_CP004387_1_768322_766931 | -
rxn00401_c0: L-Arginine:oxygen 2-oxidoreductase (decarboxylating) | O2 + L-Arginine -> H2O + CO2 + 4-Guanidinobutanamide | cytosol | 1.13.12.1 | NZ_CP004387_1_3788072_3786183 | -
rxn02275_c0: 4-Guanidinobutanamide amidohydrolase | H2O + 4-Guanidinobutanamide -> NH3 + 4-Guanidinobutanoate | cytosol | 3.5.1.4 | NZ_CP004387_1_768322_766931 | -
rxn01462_c0: 4-Guanidinobutanoate amidinohydrolase | H2O + 4-Guanidinobutanoate -> Urea + GABA | cytosol | 3.5.3.7 | - | -
rxn01843_c0: 2-phenylacetamide amidohydrolase | H2O + H+ + 2-Phenylacetamide -> NH3 + PACT | cytosol | 3.5.1.4 | NZ_CP004387_1_768322_766931 | -
rxn02222_c0: Indole-3-acetamide amidohydrolase | H2O + Indole-3-acetamide -> NH3 + Indoleacetate | cytosol | 3.5.1.4 | NZ_CP004387_1_768322_766931 | -
rxn03839_c0: AMID5 | H2O + Acrylamide -> NH3 + Acrylate | cytosol | 3.5.1.4 | NZ_CP004387_1_768322_766931 | -
rxn03869_c0: Acylamide aminohydrolase | H2O + Benzamide -> NH3 + Benzoate | cytosol | 3.5.1.4 | NZ_CP004387_1_768322_766931 | -
rxn06522_c0: Monocarboxylic acid amide amidohydrolase | H2O + Monocarboxylic acid amide -> NH3 + Carboxylic acid | cytosol | 3.5.1.4 | NZ_CP004387_1_768322_766931 | -